# Protein export - Buchnera aphidicola JF98 (Acyrthosiphon pisum)
KEGG pathway baw03060
Organism: Buchnera aphidicola JF98 (Acyrthosiphon pisum) (Prokaryotes > Bacteria > Enterobacteria > Buchnera)
Projected from a reference pathway through KEGG orthologs, so not all of it need apply to this organism.
Class: Genetic Information Processing > Folding, sorting and degradation

[Genes]
- secY (CWU_03290): preprotein translocase subunit SecY [K03076]
- secE (CWU_00240): preprotein translocase subunit SecE [K03073]
- secG (CWU_02485): preprotein translocase subunit SecG [K03075]
- CWU_00860: subunit of SecD-SecF-Yajc-YidC secretion complex [K03210]
- CWU_01295: preprotein translocase subunit SecA [K03070; EC 7.4.2.8]
- CWU_00295: preprotein translocase subunit SecB [K03071]
- CWU_00135: cell division protein FtsY [K03110]
- lspA (CWU_00955): lipoprotein signal peptidase [K03101; EC 3.4.23.36]
